Reactions with no subsystem in Gardnerella vaginalis
Subsystem of 2702.452 (emmamglass/bacterialvaginosis_interactions), a genome-scale metabolic model of Gardnerella vaginalis. It holds 88 reactions and 42 genes.
Identifiers like gvh:HMPREF9231_0350 are KEGG genes, often of other species, which seem to stand in for this genome's matching genes.

- ATP + D-Fructose ⇌ D-fructose-6-phosphate + ADP + H+ in the cytosol. Fructokinase (EC 2.7.1.1, 2.7.1.4), encoded by gvh:HMPREF9231_0350.
- ATP + N-Acetyl-beta-D-glucosamine ⇌ 2-acetamido-2-deoxy-1-O-phosphonato-alpha-D-glucopyranose + ADP + H+ in the cytosol. ATP:N-acetyl-D-glucosamine 1-phosphotransferase (EC 2.7.1.162), encoded by mro:MROS_1678 or cgrn:4412665_01849.
- N-Acetylmuramoyl-Ala + H2O ⇌ N-Acetyl-D-muramoate + L-Alanine in the cytosol. N-Acetylmuramoyl-Ala amidohydrolase (EC 3.5.1.28), encoded by mcu:HMPREF0573_11206 or aft:BBF96_05200 or cth:Cthe_0605 or aur:HMPREF9243_1865 or lpar:FAM21731_01288.
- L-ala-L-leu + H2O ⇌ L-Alanine + L-Leucine in the cytosol. aminopeptidase (ala-leu), no gene assigned.
- Pyruvate + Ornithine ⇌ L-Alanine + L-Glutamate5-semialdehyde in the cytosol. Ornithine Ketoacid Aminotransferase (EC 2.6.1.13), no gene assigned.
- 0.05 L-Histidine + 0.05 L-Tryptophan + 0.5 L-Alanine + 0.25 L-Arginine + 0.5 L-Asparagine + 0.5 L-Aspartate + 0.05 L-Cysteine + 0.25 L-Glutamine + 0.5 L-Glutamate + 0.5 Glycine + 0.5 L-Isoleucine + 0.5 L-Leucine + 0.5 L-Lysine + 0.25 L-Methionine + 0.5 L-Phenylalanine + 0.25 L-Proline + 0.5 L-Serine + 0.5 L-Threonine + 0.25 L-Tyrosine + 0.5 L-Valine + H2O + 20 ATP → Protein biosynthesis + 20 ADP + 20 Phosphate in the cytosol. Protein biosynthesis, no gene assigned.
- 0.4 Protein biosynthesis + 0.15 RNA transcription + 0.05 DNA replication + 0.05 Lipid + 0.2 Cell Wall polymer + 0.2 Cofactor Pool + 20 H2O + 20 ATP → Biomass + 20 ADP + 20 Phosphate in the cytosol. Biomass Reaction, no gene assigned.
- L-ala-L-his + H2O ⇌ L-Alanine + L-Histidine in the cytosol. aminopeptidase (ala-his), no gene assigned.
- L-met-L-ala + H2O ⇌ L-Alanine + L-Methionine in the cytosol. aminopeptidase (met-ala), no gene assigned.
- L-ala-L-gln + H2O ⇌ L-Alanine + L-Glutamine in the cytosol. aminopeptidase (ala-gln), no gene assigned.
- L-Glutamine + Chorismate → ABEE + Pyruvate + L-Glutamate + H+ in the cytosol. para-aminobenzoate synthetase component II, no gene assigned.
- 2-Hydroxyethyl-ThPP + Pyruvate ⇌ (2S)-2-hydroxy-2-methyl-3-oxobutanoate + TPP in the cytosol. (S)-2-Acetolactate pyruvate-lyase (carboxylating) (EC 2.2.1.6), encoded by gvg:HMPREF0421_20896.
- 2-Oxobutyrate + 2-Hydroxyethyl-ThPP ⇌ 2-Aceto-2-hydroxybutanoate + TPP in the cytosol. (S)-2-Aceto-2-hydroxybutanoate pyruvate-lyase (carboxylating) (EC 2.2.1.6), encoded by gvg:HMPREF0421_20896.
- Pyruvate + 2-Hydroxyethyl-ThPP ⇌ TPP + ALCTT in the cytosol. 2-Acetolactate pyruvate-lyase (carboxylating) (EC 2.2.1.6), encoded by gvg:HMPREF0421_20896.
- H2O + 1.5 O2 + Phosphate + Pyruvate + H+ ⇌ CO2 + 2 H2O2 + Acetylphosphate in the cytosol. Pyruvate Oxidase (2), no gene assigned.
- H2O + NH3 + Acetylphosphate + trdox ⇌ Phosphate + Glycine + H+ + trdrd in the cytosol. Acetyl-Phosphate Ammonia:Thioredoxin Disulfide Oxidoreductase(Glycine-Forming) (EC 1.21.4.2), no gene assigned.
- H2S2O3 + O-Acetyl-L-serine + trdrd ⇌ Acetate + H+ + Sulfite + L-Cysteine + trdox in the cytosol. O3-Acetyl-L-serine acetate-lyase (adding hydrogen sulfide) (EC 2.5.1.47, 2.5.1.49), encoded by gva:HMPREF0424_0549 or pfla:Pflav_073950.
- Citrate ⇌ Acetate + Oxaloacetate in the cytosol. Citrate Oxaloacetate-Lyase (Forming Acetate From The Pro-S Carboxymethyl Group Of Citrate) (EC 4.1.3.6), no gene assigned.
- 3 H2O + NADP + H2S ⇌ NADPH + 5 H+ + Sulfite in the cytosol. Hydrogen Sulfide Nadp Oxidoreductase, no gene assigned.
- Dethiobiotin + L-Cysteine → L-Alanine + 2 H+ + BIOT in the cytosol. biotin synthase (ala-L producing), no gene assigned.
- 0.005 BIOT + 0.005 PAN + 0.005 Pyridoxol + 0.005 Folate + 0.005 Nicotinamide + 0.005 ABEE + 0.005 Riboflavin + 0.005 Thiamin + 0.005 Co2+ + 0.005 Mn2+ + 0.005 Mg + 0.005 Na+ + 0.005 Ca2+ + 0.005 Fe2+ + 0.005 K+ + 0.005 Cl- + 0.005 Acetyl-CoA + 0.0005 CoA + 0.0005 FAD + 0.005 NAD + 0.005 NADH + 0.005 NADP + 0.005 NADPH + 0.005 ATP + 0.005 ADP + 0.5 Phosphate + 0.005 PPi + 0.005 GTP + 0.005 GDP → Cofactor Pool in the cytosol. Cofactor Pool, no gene assigned.
- Adenylylselenate + ATP ⇌ 3'-Phosphoadenylylselenate + ADP + H+ in the cytosol. ATP:adenylylsulfate 3'-phosphotransferase (EC 2.7.1.25), encoded by pmob:HG718_01310 or rpe:RPE_1761 or gak:X907_0578 or abq:ABAZ39_06030 or azt:TSH58p_03810.
- UDP-L-arabinofuranose ⇌ UDP-L-arabinose in the cytosol. Os03g0599800 protein (EC 5.4.99.30), encoded by lacy:A4V08_23345 or gvg:HMPREF0421_20414.
- 6-O-phosphonato-alpha-D-glucopyranose + NADP ⇌ NADPH + H+ + 6-phospho-D-glucono-1-5-lactone in the cytosol. Glucose 6-Phosphate Dehydrogenase (G6P-A) (EC 1.1.1.49), encoded by gvg:HMPREF0421_21326.
- Starch ⇌ Dextrin in the cytosol. Alpha-Amylase, Amy3, Putative / 1,4-Alpha-D-Glucan Glucanohydrolase, Putative (EC 3.2.1.1), encoded by gvg:HMPREF0421_20579 or gvg:HMPREF0421_20243.
- 2 GTP ⇌ cdiGMP + 2 PPi + 2 H+ in the cytosol. Pled (EC 2.7.7.65), encoded by mbu:Mbur_1899 or bmx:BMS_2753 or cap:CLDAP_13880 or dto:TOL2_C38020 or pcay:FRD00_28285.
- H2O + ATP + Selenomethionine ⇌ Se-Adenosylselenomethionine + Phosphate + PPi + H+ in the cytosol. Atp:L-Selenomethione S-Adenosyltransferase (EC 2.5.1.6), encoded by mcu:HMPREF0573_11248 or gvh:HMPREF9231_0802.
- dTDPglucose ⇌ dTDP-galactose in the cytosol. dTDPglucose 4-epimerase (EC 5.1.3.2), encoded by con:TQ29_09885 or gva:HMPREF0424_1119.
- Cyanoglycoside + H2O ⇌ Cyanohydrin + D-Glucose in the cytosol. Cyanoglycoside glucohydrolase (EC 3.2.1.21), encoded by now:GBF35_11770.
- Galactose + D-Glucose → LACT + H2O in the cytosol. B-Galactosidase (EC 3.2.1.108, 3.2.1.23), encoded by lrs:PX52LOC_03356.
- Base Q + tRNA guanine ⇌ tRNA queuine + Guanine in the cytosol. tRNA-guanine:queuine tRNA-ribosyltransferase (EC 2.4.2.29), encoded by gvh:HMPREF9231_0066.
- tRNA with a 3' cytidine + CTP ⇌ tRNA with a 3' CC + PPi + H+ in the cytosol. CTP:tRNA cytidylyltransferase (EC 2.7.7.72), encoded by pwo:UX70_C0001G1001.
- tRNA with a 3' CC + ATP ⇌ tRNA with a 3' CCA end + PPi + H+ in the cytosol. ATP:tRNA adenylyltransferase (EC 2.7.7.72), encoded by pwo:UX70_C0001G1001.
- Monocarboxylic acid amide + H2O ⇌ Carboxylic acid + NH3 in the cytosol. Monocarboxylic acid amide amidohydrolase (EC 3.5.1.4), encoded by lagg:B0E33_10030 or vei:Veis_0353.
- Se-Adenosylselenohomocysteine + H2O ⇌ Selenohomocysteine + Adenosine in the cytosol. Se-Adenosylselenohomocysteine hydrolase (EC 3.3.1.1), encoded by gvh:HMPREF9231_1173.
- ATP + H2CO3 + Holo-[carboxylase] ⇌ Carboxybiotin-carboxyl-carrier protein + ADP + Phosphate + H+ in the cytosol. biotin carboxylase (EC 6.3.4.14), encoded by gvg:HMPREF0421_21230.
- 14 Farnesylfarnesylgeraniol + 37 1-4-Dihydroxy-2-naphthoate ⇌ 27 CO2 + 14 PPi + 135 H+ + 47 2dmmq7 in the cytosol. R05617_c, encoded by gvh:HMPREF9231_0993.
- N-Acetyl-beta-D-mannosaminyl-1,4-N-acetyl-D- glucosaminyldiphosphoundecaprenol + CDPglycerol → Teichoic acid + CMP in the cytosol. Teichoic acid biosynthesis, no gene assigned.
- 0.05 Teichoic acid + 1.5 generic peptidoglycan (mass) → Cell Wall polymer in the cytosol. Gram positive cell wall biosynthesis, no gene assigned.
- 3 H2O + Selenide + 6 Oxidizedferredoxin ⇌ 7 H+ + Selenite + 6 Reducedferredoxin in the cytosol. Hydrogen-sulfide:ferredoxin oxidoreductase (EC 1.8.7.1), no gene assigned.
- 3 H2O + 3 NADPH + Selenide ⇌ 3 NADP + 10 H+ + Selenite in the cytosol. Hydrogen selenide:NADP+ oxidoreductase (EC 1.8.1.2), no gene assigned.
- H2O + CoA → Adenosine 3-5-bisphosphate + 2 H+ + Phosphopantetheine in the cytosol. AcylCarrierProteinSynthase, no gene assigned.
- H2O + Adenosine 3-5-bisphosphate → Phosphate + AMP in the cytosol. 3'(2'),5'-BISPHOSPHATE-NUCLEOTIDASE-RXN (EC 3.1.3.7), encoded by kst:KSMBR1_2007 or dal:Dalk_2742 or gvg:HMPREF0421_20492.
- L-Prolinylglycine + H2O → Glycine + 2 H+ + L-Proline in the cytosol. aminopeptidase (pro-gly) (EC 3.4.11.2), no gene assigned.
- ADP + GTP + H+ ⇌ H2O + Phosphate + AppppA in the cytosol. 5',5'''-P-1,P-4-tetraphosphate phosphorylase, no gene assigned.
- 6 H2O + 6 NAD + 5 O2 + 6 CoA + Tetradecenoyl-CoA ⇌ 6 NADH + 7 Acetyl-CoA + 5 H2O2 + 7 H+ in the cytosol. Fatty acid oxidation (double bond on odd num. carbon), peroxisomal, no gene assigned.
- Lignoceroyl-CoA + 3 H2O + 3 NAD + 3 O2 + 3 CoA ⇌ 3 NADH + 3 Acetyl-CoA + 3 H2O2 + 3 H+ + strcoa in the cytosol. fatty acid oxidation (tetradecansoyl-CoA), peroxisomal, no gene assigned.
- H+ + strcoa + 1-octadecanoyl-sn-glycerol 3-phosphate ⇌ 1,2-dioctadecanoyl-sn-glycerol 3-phosphate + CoA in the cytosol. stearoyl-1-acylglycerol-3-phosphate O-acyltransferase (EC 2.3.1.51), no gene assigned.
- cardiolipin tetraoctadecanoyl + H2O ⇌ 1,2-dioctadecanoyl-sn-glycerol 3-phosphate + Phosphatidylglycerol dioctadecanoyl in the cytosol. cardiolipin hydrolase (periplasm, n-C18:0), no gene assigned.
- 2 Phosphatidylglycerol dioctadecanoyl ⇌ cardiolipin tetraoctadecanoyl + Glycerol in the cytosol. cardiolipin synthase (periplasmic, n-C18:0), no gene assigned.
- 0.005 Phosphatidylglycerophosphate ditetradecanoyl + 0.005 Phosphatidylglycerophosphate dihexadecanoyl + 0.005 Phosphatidylglycerol dioctadecanoyl + 0.005 Diglucosyl-1,2 dipalmitoylglycerol + 0.005 Diglucosyl-1,2 dimyristoylglycerol + 0.005 Monoglucosyl-1,2 dipalmitoylglycerol + 0.005 Monoglucosyl-1,2 dimyristoylglycerol → Lipid in the cytosol. Lipid composition, no gene assigned.
- dATP + 0.5 dCTP + TTP + 0.5 dGTP + 4 ATP + H2O → DNA replication + 4 ADP + 4 Phosphate + PPi in the cytosol. DNA replication, no gene assigned.
- ATP + NH3 + L-Aspartate → L-Asparagine + ADP + Phosphate + H+ in the cytosol. L-Aspartate:ammonia ligase (ADP-forming) (EC 6.3.1.4), no gene assigned.
- CDP-1,2-ditetradecanoylglycerol + H2O ⇌ 1,2-ditetradecanoyl-sn-glycerol 3-phosphate + CMP + H+ in the cytosol. CDP-Diacylglycerol pyrophostatase (n-C14:0) (EC 3.6.1.26), no gene assigned.
- 1-tetradecanoyl-sn-glycerol 3-phosphate + H+ + Myristoyl-ACP ⇌ 1,2-ditetradecanoyl-sn-glycerol 3-phosphate + ACP in the cytosol. 1-tetradecanoyl-sn-glycerol 3-phosphate O-acyltransferase (n-C14:0) (EC 2.3.1.51), no gene assigned.
- Glycerol-3-phosphate + Myristoyl-ACP ⇌ ACP + 1-tetradecanoyl-sn-glycerol 3-phosphate in the cytosol. glycerol-3-phosphate acyltransferase (C14:0) (EC 2.3.1.15), no gene assigned.
- 1,2-Diacyl-sn-glycerol ditetradecanoyl + ATP ⇌ ADP + 1,2-ditetradecanoyl-sn-glycerol 3-phosphate in the cytosol. diacylglycerol kinase (n-C14:0) (EC 2.7.1.107), no gene assigned.
- 0.5 CTP + 0.5 UTP + 2 ATP + 0.5 GTP + H2O → RNA transcription + 2 ADP + 2 Phosphate + PPi in the cytosol. RNA transcription, no gene assigned.
- L-alanine-D-glutamate-meso-2,6-diaminoheptanedioate-D-alanine + ATP + UDP-MurNAc ⇌ UDP-N-acetylmuramoyl-L-alanyl-D-gamma-glutamyl-meso-2,6-diaminopimelate-D-alanine + ADP + Phosphate + H+ in the cytosol. UDP-N-acetylmuramate:L-alanyl-gamma-D-glutamyl-meso-diaminopimelate-D-alanine ligase, no gene assigned.
- UDP-N-acetylmuramoyl-L-alanyl-D-gamma-glutamyl-meso-2,6-diaminopimelate-D-alanine + H2O ⇌ D-Alanine + UDP-N-acetylmuramoyl-L-alanyl-D-gamma-glutamyl-meso-2-6-diaminopimelate in the cytosol. UDP-N-acetylmuramoyl-L-alanyl-D-gamma-glutamyl-meso-2,6-diaminopimelate-D-alanine L,D-carboxypeptidase, no gene assigned.
- 3 Quinolinate + H+ + 5 PRPP → 6 PPi + 13 CO + 3 Nicotinate ribonucleotide in the cytosol. Nicotinate Nucleotide Pyrophosphate Phosphoribosyltransferase Carboxylating, no gene assigned.
- 7 Isopentenyldiphosphate + Farnesyldiphosphate ⇌ (E,E,E,E,E,E,E,Z,Z) Decaprenyl diphosphate + 7 PPi + 7 H+ in the cytosol. Decaprenyl diphosphate synthase, no gene assigned.
- (E,E,E,E,E,E,E,Z,Z) Decaprenyl diphosphate + Isopentenyldiphosphate ⇌ PPi + H+ + Bactoprenyl diphosphate in the cytosol. undecaprenyl-diphosphate synthase, no gene assigned.
- fructoselysine + ATP ⇌ ADP + fructoselysine Phosphate in the cytosol. Fructoselysine Kinase, no gene assigned.
- fructoselysine Phosphate + H2O ⇌ L-Lysine + H+ + D-glucose-6-phosphate in the cytosol. Fructoselysine phosphate deglycase, no gene assigned.
- 1,2-Diacyl-sn-glycerol dihexadecanoyl + ATP ⇌ ADP + 1,2-dihexadecanoyl-sn-glycerol 3-phosphate in the cytosol. diacylglycerol kinase (n-C16:0) (EC 2.7.1.107), no gene assigned.
- 1-hexadecanoyl-sn-glycerol 3-phosphate + Palmitoyl-CoA ⇌ 1,2-dihexadecanoyl-sn-glycerol 3-phosphate + CoA in the cytosol. palmitoyl-1-acylglycerol-3-phosphate O-acyltransferase (EC 2.3.1.51), no gene assigned.
- CDP-1,2-dihexadecanoylglycerol + H2O ⇌ CMP + H+ + 1,2-dihexadecanoyl-sn-glycerol 3-phosphate in the cytosol. CDP-Diacylglycerol pyrophostatase (n-C16:0) (EC 3.6.1.26), no gene assigned.
- Undecaprenyl-diphospho-N-acetylmuramoyl-(N-acetylglucosamine)-L-alanyl-gamma-D-glutamyl-L-lysyl-D-alanyl-D-alanine + Undecaprenyl-diphospho-N-acetylmuramoyl--N-acetylglucosamine-L-ala-D-glu-meso-2-6-diaminopimeloyl-D-ala-D-ala + 4 ATP + H2O → generic peptidoglycan (mass) + Bactoprenyl diphosphate + 0.5 D-Alanine + 4 ADP + 4 Phosphate in the cytosol. Peptidoglycan synthesis, no gene assigned.
- tetracosanoate + ATP + CoA → Lignoceroyl-CoA + PPi + AMP + H+ in the cytosol. fatty-acid--CoA ligase (n-C24:0), peroxisomal, no gene assigned.
- H+ + Glycerol-3-phosphate + Palmitoyl-CoA ⇌ CoA + 1-hexadecanoyl-sn-glycerol 3-phosphate in the cytosol. Glycerol-3-Phosphate: Acyl-Coa Acyltransferase (16:0) (EC 2.3.1.15), no gene assigned.
- Isopentenyldiphosphate + Farnesylfarnesylgeraniol → Solanesyl diphosphate + PPi + H+ in the cytosol. (E)-Octaprenyl-Diphosphate:Isopentenyl-Diphosphate Octaprenyltranstransferase (EC 2.5.1.-, 2.5.1.84, 2.5.1.85), no gene assigned.
- Isopentenyldiphosphate + Solanesyl diphosphate → PPi + H+ + (2E,6E,10E,14E,18E,22E,26E,30E,34E)-3,7,11,15,19,23,27,31,35,39-decamethyltetraconta-2,6,10,14,18,22,26,30,34,38-decaen-1-yl diphosphate in the cytosol. OPPSYN-RXN (EC 2.5.1.-), no gene assigned.
- (2E,6E,10E,14E,18E,22E,26E,30E,34E)-3,7,11,15,19,23,27,31,35,39-decamethyltetraconta-2,6,10,14,18,22,26,30,34,38-decaen-1-yl diphosphate + Isopentenyldiphosphate → PPi + H+ + Bactoprenyl diphosphate in the cytosol. undecaprenyl-diphosphate synthase, no gene assigned.
- CTP + Sedoheptulose7-phosphate ⇌ H+ + CDP + Sedoheptulose 1,7-bisphosphate in the cytosol. CTP:Sedoheptulose 7-phosphate 1-phosphotransferase (EC 2.7.1.11), no gene assigned.
- ProtoporphyrinogenIX ⇌ 6 H+ + Protoporphyrin in the cytosol. protoporphyrinogen oxidase anaerobic, no gene assigned.
- 3 O2 + 6 H+ + ProtoporphyrinogenIX ⇌ 6 H2O + Protoporphyrin in the cytosol. Protoporphyrinogen oxidase (EC 1.3.3.4), no gene assigned.
- Glycerol-3-phosphate + CDP-1,2-ditetradecanoylglycerol ⇌ Phosphatidylglycerophosphate ditetradecanoyl + CMP in the cytosol. Phosphatidylglycerol synthase (n-C14:0) (EC 2.7.8.5), no gene assigned.
- H2O [extracellular] + ATP [cytosol] + 2 K+ [extracellular] + 3 Na+ [extracellular] ⇌ 2 K+ [cytosol] + ADP [cytosol] + Phosphate [cytosol] + H+ [cytosol] + 3 Na+ [cytosol]. Sodium Pump (EC 3.6.3.9, 7.2.2.l), no gene assigned.
- UDP-glucose + 1,2-Diacyl-sn-glycerol ditetradecanoyl ⇌ UDP + Monoglucosyl-1,2 dimyristoylglycerol in the cytosol. myristoyl-UDP-glucosyltransferase (monoglucosyl), no gene assigned.
- Monoglucosyl-1,2 dimyristoylglycerol + UDP-glucose ⇌ Diglucosyl-1,2 dimyristoylglycerol + UDP in the cytosol. myristoyl-UDP-glucosyltransferase (diglucosyl), no gene assigned.
- Glycerol-3-phosphate + CDP-1,2-dihexadecanoylglycerol ⇌ Phosphatidylglycerophosphate dihexadecanoyl + CMP in the cytosol. Phosphatidylglycerol synthase (n-C16:0) (EC 2.7.8.5), no gene assigned.
- UDP-glucose + 1,2-Diacyl-sn-glycerol dihexadecanoyl ⇌ UDP + Monoglucosyl-1,2 dipalmitoylglycerol in the cytosol. palmitoyl-UDP-glucosyltransferase (monoglucosyl), no gene assigned.
- Monoglucosyl-1,2 dipalmitoylglycerol + UDP-glucose ⇌ Diglucosyl-1,2 dipalmitoylglycerol + UDP in the cytosol. palmitoyl-UDP-glucosyltransferase (diglucosyl), no gene assigned.
- NAD + TTP ⇌ NADP + H+ + dTDP in the cytosol. NAD kinase (dTTP) (EC 2.7.1.23), no gene assigned.
- UTP + 6-O-phosphonato-beta-D-fructofuranose ⇌ UDP + H+ + 1,6-di-O-phosphonato-beta-D-fructofuranose in the cytosol. UTP:D-fructose-6-phosphate 1-phosphotransferase (EC 2.7.1.11), no gene assigned.
- NAD + 2 Formate + 2 Oxidized-ferredoxins ⇌ NADH + 2 CO2 + H+ + 2 Reduced-ferredoxins in the cytosol. rxn41785_c (EC 1.17.1.11), no gene assigned.
- 40 H2O + 40 ATP + N2 + 12 Reduced-ferredoxins ⇌ 40 ADP + 40 Phosphate + 2 NH3 + 26 H+ + 3 H2 + 12 Oxidized-ferredoxins in the cytosol. rxn41598_c (EC 1.18.6.2), no gene assigned.